A KEGG organism pathway
Organism: Leifsonia sp. PS1209 (Prokaryotes > Bacteria > Actinomycetota > Leifsonia)
Projected from a reference pathway through KEGG orthologs, so not all of it need apply to this organism.
Only part of this genome's gene assignments is listed here. (part 2 of 2)

## Further reactions
L-Aspartate <=> Oxaloacetate. L-Aspartate + 2-Oxoglutarate <=> Oxaloacetate + L-Glutamate (R00355, EC 2.6.1.1). Catalysed by aspartate aminotransferase: HF024_03545.
Phosphoenolpyruvate + Glycerone <=> Pyruvate + Glycerone phosphate (R01012, EC 2.7.1.121). Catalysed by phosphoenolpyruvate---glycerone phosphotransferase subunit DhaK: dhaK (HF024_11440).
Pyruvate <=> Phosphoenolpyruvate. ATP + Pyruvate <=> ADP + Phosphoenolpyruvate (R00200, EC 2.7.1.40). Catalysed by pyruvate kinase: pyk (HF024_10600).
Pyruvate <=> Acetyl-CoA. Pyruvate + CoA + NAD+ <=> Acetyl-CoA + CO2 + NADH + H+ (R00209, EC 1.2.1.104). Catalysed by pyruvate dehydrogenase E1 component: aceE (HF024_09755); dihydrolipoyl dehydrogenase: lpdA; pyruvate dehydrogenase E2 component (dihydrolipoyllysine-residue acetyltransferase): sucB (HF024_11275).
Oxaloacetate <=> Phosphoenolpyruvate. GTP + Oxaloacetate <=> GDP + Phosphoenolpyruvate + CO2 (R00431, EC 4.1.1.32). Catalysed by phosphoenolpyruvate carboxykinase (GTP): HF024_04725.
Oxaloacetate <=> Phosphoenolpyruvate. ITP + Oxaloacetate <=> IDP + Phosphoenolpyruvate + CO2 (R00726, EC 4.1.1.32). Catalysed by phosphoenolpyruvate carboxykinase (GTP): HF024_04725.
Dopamine <=> 3,4-Dihydroxyphenylacetaldehyde. Dopamine + H2O + Oxygen <=> 3,4-Dihydroxyphenylacetaldehyde + Ammonia + Hydrogen peroxide (R04300, EC 1.4.3.21). Catalysed by primary-amine oxidase: HF024_06295.
L-Tyrosine <=> 3-(4-Hydroxyphenyl)pyruvate. L-Tyrosine + 2-Oxoglutarate <=> 3-(4-Hydroxyphenyl)pyruvate + L-Glutamate (R00734, EC 2.6.1.1, 2.6.1.9). Catalysed by aspartate aminotransferase: HF024_03545; histidinol-phosphate aminotransferase: HF024_11955, HF024_19490.
Isopentenyl diphosphate + Geranyl diphosphate <=> 2-cis,6-trans-Farnesyl diphosphate. Geranyl diphosphate + Isopentenyl diphosphate <=> 2-cis,6-trans-Farnesyl diphosphate + Diphosphate (R08528, EC 2.5.1.68). Catalysed by short-chain Z-isoprenyl diphosphate synthase: HF024_12575.
Dimethylallyl diphosphate <=> tRNA containing 6-isopentenyladenosine. Dimethylallyl diphosphate + tRNA adenine <=> Diphosphate + tRNA containing 6-isopentenyladenosine (R01122, EC 2.5.1.75). Catalysed by tRNA dimethylallyltransferase: miaA (HF024_12000).
Menaquinone <=> Menaquinol. Menaquinone + H+ + NADH <=> Menaquinol + NAD+ (R02964, EC 1.6.5.2). Catalysed by NAD(P)H dehydrogenase (quinone): HF024_12515, HF024_17985.
Phylloquinol <=> Phylloquinone. Phylloquinone + NADH + H+ <=> Phylloquinol + NAD+ (R03816, EC 1.6.5.2). Catalysed by NAD(P)H dehydrogenase (quinone): HF024_12515, HF024_17985.
Diacetyl <=> (S)-Acetoin. Diacetyl + NADH + H+ <=> (S)-Acetoin + NAD+ (R09078, EC 1.1.1.304). Catalysed by meso-butanediol dehydrogenase / (S,S)-butanediol dehydrogenase / diacetyl reductase: HF024_06310.
2-Oxoglutarate <=> Succinyl-CoA. 2-Oxoglutarate + CoA + NAD+ <=> Succinyl-CoA + CO2 + NADH + H+ (R08549, EC 1.2.1.105). Catalysed by dihydrolipoyl dehydrogenase: lpdA; multifunctional 2-oxoglutarate metabolism enzyme: HF024_05470.
L-Glutamate <=> 2-Oxoglutarate. 2 L-Glutamate + NADP+ <=> L-Glutamine + 2-Oxoglutarate + NADPH + H+ (R00114, EC 1.4.1.13). Catalysed by glutamate synthase (NADPH) large chain: gltB (HF024_10610).
L-Glutamate <=> L-Glutamyl 5-phosphate. ATP + L-Glutamate <=> ADP + L-Glutamyl 5-phosphate (R00239, EC 2.7.2.11). Catalysed by glutamate 5-kinase: proB (HF024_09200).
L-Glutamate <=> N-Acetyl-L-glutamate. Acetyl-CoA + L-Glutamate <=> CoA + N-Acetyl-L-glutamate (R00259, EC 2.3.1.1). Catalysed by glutamate N-acetyltransferase / amino-acid N-acetyltransferase: argJ (HF024_05705); N-acetylglutamate synthase: HF024_17680.
N-Acetyl-L-glutamate <=> N-Acetyl-L-glutamate 5-phosphate. ATP + N-Acetyl-L-glutamate <=> ADP + N-Acetyl-L-glutamate 5-phosphate (R02649, EC 2.7.2.8). Catalysed by acetylglutamate kinase: argB (HF024_05710).
Uroporphyrinogen I <=> Coproporphyrinogen I. Uroporphyrinogen I <=> Coproporphyrinogen I + 4 CO2 (R04972, EC 4.1.1.37). Catalysed by uroporphyrinogen decarboxylase: hemE.
3-Phospho-D-glycerate <=> 3-Phosphonooxypyruvate. 3-Phospho-D-glycerate + NAD+ <=> 3-Phosphonooxypyruvate + NADH + H+ (R01513, EC 1.1.1.95). Catalysed by D-3-phosphoglycerate dehydrogenase / 2-oxoglutarate reductase: HF024_03335, HF024_08055.
L-Serine <=> Pyruvate. L-Serine <=> Pyruvate + Ammonia (R00220, EC 4.3.1.17, 4.3.1.19). Catalysed by L-serine dehydratase: HF024_12985; threonine dehydratase: HF024_12600.
L-Serine <=> O-Phospho-L-serine. O-Phospho-L-serine + H2O <=> L-Serine + Orthophosphate (R00582, EC 3.1.3.3). Catalysed by phosphoserine phosphatase: serB (HF024_10255).
O-Phospho-L-serine <=> 3-Phosphonooxypyruvate. O-Phospho-L-serine + 2-Oxoglutarate <=> 3-Phosphonooxypyruvate + L-Glutamate (R04173, EC 2.6.1.52). Catalysed by phosphoserine aminotransferase: HF024_13550.
L-Serine <=> L-Cysteine. L-Serine + Hydrogen sulfide <=> L-Cysteine + H2O (R00891, EC 4.2.1.22). Catalysed by cystathionine beta-synthase: HF024_03750, HF024_13135.
L-Serine <=> L-Cystathionine. L-Serine + L-Homocysteine <=> L-Cystathionine + H2O (R01290, EC 4.2.1.22). Catalysed by cystathionine beta-synthase: HF024_03750, HF024_13135.
L-Cystathionine <=> L-Homocysteine. L-Cystathionine + H2O <=> L-Homocysteine + Ammonia + Pyruvate (R01286, EC 4.4.1.13). Catalysed by cysteine-S-conjugate beta-lyase: HF024_13860, HF024_14660.
2-(2'-Methylthio)ethylmalic acid <=> 3-(2'-Methylthio)ethylmalic acid (R08620, EC 4.2.1.170). Catalysed by 3-isopropylmalate/(R)-2-methylmalate dehydratase large subunit: leuC.
2-Oxo-5-methylthiopentanoic acid <=> Homomethionine. 2-Oxo-5-methylthiopentanoic acid + L-Amino acid <=> Homomethionine + 2-Oxo acid (R08622, EC 2.6.1.-). Catalysed by branched-chain amino acid aminotransferase: HF024_08085.
L-Homocysteine <=> L-Methionine. 5-Methyltetrahydropteroyltri-L-glutamate + L-Homocysteine <=> Tetrahydropteroyltri-L-glutamate + L-Methionine (R04405, EC 2.1.1.14). Catalysed by 5-methyltetrahydropteroyltriglutamate--homocysteine methyltransferase: metE (HF024_11975).
D-Glycerate <=> 2-Phospho-D-glycerate. D-Glycerate + ATP <=> 2-Phospho-D-glycerate + ADP (R08572, EC 2.7.1.165). Catalysed by glycerate 2-kinase: HF024_18335.
2-Phospho-D-glycerate <=> Phosphoenolpyruvate. 2-Phospho-D-glycerate <=> Phosphoenolpyruvate + H2O (R00658, EC 4.2.1.11). Catalysed by enolase 1/2/3: eno (HF024_12765), eno (HF024_15875).
2-Phospho-D-glycerate <=> 3-Phospho-D-glycerate (R01518, EC 5.4.2.11). Catalysed by 2,3-bisphosphoglycerate-dependent phosphoglycerate mutase: HF024_14030, HF024_15860.
Ammonia <=> L-Glutamine. L-Glutamine + H2O <=> L-Glutamate + Ammonia (R00256, EC 3.5.1.2, 6.3.5.5). Catalysed by glutaminase: glsA (HF024_17800); carbamoyl-phosphate synthase small subunit: carA; phosphoribosylformylglycinamidine synthase subunit PurQ / glutaminase: purQ (HF024_17425).
L-Proline <=> (S)-1-Pyrroline-5-carboxylate. L-Proline + NAD+ <=> (S)-1-Pyrroline-5-carboxylate + NADH + H+ (R01248, EC 1.5.1.2). Catalysed by pyrroline-5-carboxylate reductase: HF024_02805.
L-Proline <=> (S)-1-Pyrroline-5-carboxylate. L-Proline + NADP+ <=> (S)-1-Pyrroline-5-carboxylate + NADPH + H+ (R01251, EC 1.5.1.2). Catalysed by pyrroline-5-carboxylate reductase: HF024_02805.
L-Proline <=> (S)-1-Pyrroline-5-carboxylate. L-Proline + Quinone <=> (S)-1-Pyrroline-5-carboxylate + Hydroquinone (R01253, EC 1.5.5.2). Catalysed by RHH-type transcriptional regulator, proline utilization regulon repressor / proline dehydrogenase / delta 1-pyrroline-5-carboxylate dehydrogenase: HF024_01255.
ATP + Glycerol <=> ADP + sn-Glycerol 3-phosphate (R00847, EC 2.7.1.30). Catalysed by glycerol kinase: glpK (HF024_04810).
Links sn-Glycerol 3-phosphate and Glycerol. sn-Glycerol 3-phosphate + H2O <=> Glycerol + Orthophosphate (R00841, EC 3.1.3.21). Catalysed by glycerol-1-phosphatase: HF024_01180.
Links D-Glyceraldehyde and D-Glycerate. D-Glyceraldehyde + NAD+ + H2O <=> D-Glycerate + NADH + H+ (R01752, EC 1.2.1.3). Catalysed by aldehyde dehydrogenase (NAD+): HF024_07240.
Phosphatidate <=> 1-Acyl-sn-glycerol 3-phosphate. Phosphatidate + CoA <=> 1-Acyl-sn-glycerol 3-phosphate + Acyl-CoA (R02241, EC 2.3.1.51). Catalysed by 1-acyl-sn-glycerol-3-phosphate acyltransferase: HF024_08305, HF024_11665.
Phosphatidylcholine <=> 1,2-Diacyl-sn-glycerol. Phosphatidylcholine + H2O <=> 1,2-Diacyl-sn-glycerol + Choline phosphate (R01312, EC 3.1.4.3). Catalysed by phospholipase C: HF024_07760.
Phosphatidylethanolamine <=> 1,2-Diacyl-sn-glycerol. Phosphatidylethanolamine + H2O <=> 1,2-Diacyl-sn-glycerol + Ethanolamine phosphate (R02052, EC 3.1.4.3). Catalysed by phospholipase C: HF024_07760.
ADP <=> ATP. ATP + NDP <=> ADP + Nucleoside triphosphate (R00331, EC 2.7.4.6). Catalysed by nucleoside-diphosphate kinase: ndk (HF024_09165).
L-Ornithine <=> L-Glutamate 5-semialdehyde. L-Ornithine + 2-Oxoglutarate <=> L-Glutamate 5-semialdehyde + L-Glutamate (R00667, EC 2.6.1.13). Catalysed by ornithine--oxo-acid transaminase: rocD (HF024_01295).
L-Glutamate 5-semialdehyde <=> L-Glutamyl 5-phosphate. L-Glutamate 5-semialdehyde + Orthophosphate + NADP+ <=> L-Glutamyl 5-phosphate + NADPH + H+ (R03313, EC 1.2.1.41). Catalysed by glutamate-5-semialdehyde dehydrogenase: HF024_09205.
L-Ornithine <=> Putrescine. L-Ornithine <=> Putrescine + CO2 (R00670, EC 4.1.1.17). Catalysed by ornithine decarboxylase: HF024_14440.
N-Methylputrescine <=> 1-Methylpyrrolinium. N-Methylputrescine + Oxygen + H+ <=> 1-Methylpyrrolinium + Hydrogen peroxide + Ammonia (R04027, EC 1.4.3.21). Catalysed by primary-amine oxidase: HF024_06295.
D-Ribulose 5-phosphate <=> D-Xylulose 5-phosphate (R01529, EC 5.1.3.1). Catalysed by ribulose-phosphate 3-epimerase: rpe (HF024_10725).
2-Polyprenyl-6-methoxy-1,4-benzoquinone <=> 2-Polyprenyl-3-methyl-6-methoxy-1,4-benzoquinone. 2-Polyprenyl-6-methoxy-1,4-benzoquinone + S-Adenosyl-L-methionine <=> 2-Polyprenyl-3-methyl-6-methoxy-1,4-benzoquinone + S-Adenosyl-L-homocysteine (R08774). Catalysed by demethylmenaquinone methyltransferase / 2-methoxy-6-polyprenyl-1,4-benzoquinol methylase: ubiE.
D-Fructose 6-phosphate <=> D-Fructose 1,6-bisphosphate. ATP + D-Fructose 6-phosphate <=> ADP + D-Fructose 1,6-bisphosphate (R00756, EC 2.7.1.11). Catalysed by ATP-dependent phosphofructokinase / diphosphate-dependent phosphofructokinase: HF024_07035.
D-Fructose 1,6-bisphosphate <=> Glycerone phosphate + D-Glyceraldehyde 3-phosphate (R01068, EC 4.1.2.13). Catalysed by fructose-bisphosphate aldolase, class II: fbaA (HF024_12505), HF024_14300.
D-Glyceraldehyde 3-phosphate <=> Glycerone phosphate (R01015, EC 5.3.1.1). Catalysed by triosephosphate isomerase (TIM): HF024_10380.
D-Glyceraldehyde 3-phosphate <=> 3-Phospho-D-glyceroyl phosphate. D-Glyceraldehyde 3-phosphate + Orthophosphate + NAD+ <=> 3-Phospho-D-glyceroyl phosphate + NADH + H+ (R01061, EC 1.2.1.12). Catalysed by glyceraldehyde 3-phosphate dehydrogenase (phosphorylating): gap (HF024_03390), gap (HF024_10390).
D-Glyceraldehyde 3-phosphate + D-Fructose 6-phosphate <=> D-Erythrose 4-phosphate + D-Xylulose 5-phosphate. D-Fructose 6-phosphate + D-Glyceraldehyde 3-phosphate <=> D-Erythrose 4-phosphate + D-Xylulose 5-phosphate (R01067, EC 2.2.1.1). Catalysed by transketolase: HF024_10340.
D-Glyceraldehyde 3-phosphate + Sedoheptulose 7-phosphate <=> D-Xylulose 5-phosphate + D-Ribose 5-phosphate. Sedoheptulose 7-phosphate + D-Glyceraldehyde 3-phosphate <=> D-Ribose 5-phosphate + D-Xylulose 5-phosphate (R01641, EC 2.2.1.1). Catalysed by transketolase: HF024_10340.
D-Ribose 5-phosphate <=> 5-Phospho-alpha-D-ribose 1-diphosphate. ATP + D-Ribose 5-phosphate <=> AMP + 5-Phospho-alpha-D-ribose 1-diphosphate (R01049, EC 2.7.6.1). Catalysed by ribose-phosphate pyrophosphokinase: HF024_12850.
D-Ribose 5-phosphate <=> D-Ribulose 5-phosphate (R01056, EC 5.3.1.6). Catalysed by ribose 5-phosphate isomerase B: HF024_07190, HF024_08990.
D-Glyceraldehyde 3-phosphate + Sedoheptulose 7-phosphate <=> D-Erythrose 4-phosphate + D-Fructose 6-phosphate. Sedoheptulose 7-phosphate + D-Glyceraldehyde 3-phosphate <=> D-Erythrose 4-phosphate + D-Fructose 6-phosphate (R08575, EC 2.2.1.2). Catalysed by transaldolase: tal (HF024_10345).
D-Fructose 6-phosphate <=> D-Fructose 1,6-bisphosphate. D-Fructose 1,6-bisphosphate + H2O <=> D-Fructose 6-phosphate + Orthophosphate (R00762, EC 3.1.3.11). Catalysed by fructose-1,6-bisphosphatase II: glpX (HF024_12500).
D-Fructose 6-phosphate <=> D-Fructose 1,6-bisphosphate. Diphosphate + D-Fructose 6-phosphate <=> Orthophosphate + D-Fructose 1,6-bisphosphate (R00764, EC 2.7.1.90). Catalysed by ATP-dependent phosphofructokinase / diphosphate-dependent phosphofructokinase: HF024_07035.
2-Oxoadipate <=> Glutaryl-CoA. 2-Oxoadipate + CoA + NAD+ <=> Glutaryl-CoA + CO2 + NADH + H+ (R01933, EC 1.2.1.-). Catalysed by dihydrolipoyl dehydrogenase: lpdA.
Glutaryl-CoA <=> Crotonoyl-CoA. Glutaryl-CoA + Electron-transferring flavoprotein <=> Crotonoyl-CoA + Reduced electron-transferring flavoprotein + CO2 (R02488, EC 1.3.8.6). Catalysed by glutaryl-CoA dehydrogenase: HF024_05210, HF024_15555.
Indole <=> L-Tryptophan. L-Serine + Indole <=> L-Tryptophan + H2O (R00674, EC 4.2.1.20). Catalysed by tryptophan synthase alpha chain: HF024_10620; tryptophan synthase beta chain: trpB.
Agmatine <=> N-Carbamoylputrescine. Agmatine + H2O <=> N-Carbamoylputrescine + Ammonia (R01416, EC 3.5.3.12). Catalysed by agmatine deiminase: HF024_03125.
Propanoyl-CoA <=> (S)-Methylmalonyl-CoA. ATP + Propanoyl-CoA + HCO3- <=> ADP + Orthophosphate + (S)-Methylmalonyl-CoA (R01859, EC 6.4.1.3). Catalysed by acetyl-CoA/propionyl-CoA/long-chain acyl-CoA carboxylase, biotin carboxylase, biotin carboxyl carrier protein: HF024_04960; propionyl-CoA/long-chain acyl-CoA carboxylase carboxyl transferase subunit: HF024_04995.
Prephenate <=> 3-(4-Hydroxyphenyl)pyruvate. Prephenate + NAD+ <=> 3-(4-Hydroxyphenyl)pyruvate + CO2 + NADH + H+ (R01728, EC 1.3.1.12). Catalysed by prephenate dehydrogenase: HF024_05810.
Isocitrate <=> Oxalosuccinate. Isocitrate + NADP+ <=> Oxalosuccinate + NADPH + H+ (R01899, EC 1.1.1.42). Catalysed by isocitrate dehydrogenase: HF024_14405.
Oxalosuccinate <=> 2-Oxoglutarate. Oxalosuccinate <=> 2-Oxoglutarate + CO2 (R00268, EC 1.1.1.42). Catalysed by isocitrate dehydrogenase: HF024_14405.
(S)-Malate <=> Oxaloacetate. (S)-Malate + Quinone <=> Oxaloacetate + Hydroquinone (R00361, EC 1.1.5.4). Catalysed by malate dehydrogenase (quinone): HF024_04465.
(S)-Malate <=> Fumarate. (S)-Malate <=> Fumarate + H2O (R01082, EC 4.2.1.2). Catalysed by fumarate hydratase, class II: HF024_12550.
D-Glucose 1-phosphate <=> alpha-D-Glucose 6-phosphate (R00959, EC 5.4.2.2). Catalysed by phosphoglucomutase: HF024_01530.
alpha-D-Glucose 6-phosphate <=> beta-D-Glucose 6-phosphate (R02739, EC 5.3.1.9). Catalysed by glucose-6-phosphate isomerase: HF024_10350.
beta-D-Glucose 6-phosphate <=> D-Glucono-1,5-lactone 6-phosphate. beta-D-Glucose 6-phosphate + NADP+ <=> D-Glucono-1,5-lactone 6-phosphate + NADPH + H+ (R02736, EC 1.1.1.363, 1.1.1.49). Catalysed by glucose-6-phosphate 1-dehydrogenase: HF024_07960, HF024_10355.
D-Glucono-1,5-lactone 6-phosphate <=> 6-Phospho-D-gluconate. D-Glucono-1,5-lactone 6-phosphate + H2O <=> 6-Phospho-D-gluconate (R02035, EC 3.1.1.31). Catalysed by 6-phosphogluconolactonase: pgl (HF024_10365); 6-phosphogluconolactonase: HF024_00860.
6-Phospho-D-gluconate <=> D-Ribulose 5-phosphate. 6-Phospho-D-gluconate + NADP+ <=> D-Ribulose 5-phosphate + CO2 + NADPH + H+ (R01528, EC 1.1.1.44). Catalysed by 6-phosphogluconate dehydrogenase: gnd (HF024_00015), gndA (HF024_12840).
6-Phospho-D-gluconate <=> D-Ribulose 5-phosphate. 6-Phospho-D-gluconate + NAD+ <=> D-Ribulose 5-phosphate + CO2 + NADH + H+ (R10221, EC 1.1.1.343). Catalysed by 6-phosphogluconate dehydrogenase: gnd, gndA.
beta-D-Glucose 6-phosphate <=> D-Glucono-1,5-lactone 6-phosphate. beta-D-Glucose 6-phosphate + NAD+ <=> D-Glucono-1,5-lactone 6-phosphate + NADH + H+ (R10907, EC 1.1.1.363). Catalysed by glucose-6-phosphate 1-dehydrogenase: HF024_07960, HF024_10355.
alpha-D-Glucose 6-phosphate <=> beta-D-Fructose 6-phosphate (R02740, EC 5.3.1.9). Catalysed by glucose-6-phosphate isomerase: HF024_10350.
alpha-D-Glucose 6-phosphate <=> D-Fructose 6-phosphate (R13199, EC 5.3.1.9). Catalysed by glucose-6-phosphate isomerase: HF024_10350.
D-Glucose 1-phosphate <=> D-Glucose 6-phosphate (R08639, EC 5.4.2.2). Catalysed by phosphoglucomutase: HF024_01530.
D-Glucose 6-phosphate <=> D-Glucose. ATP + D-Glucose <=> ADP + D-Glucose 6-phosphate (R00299, EC 2.7.1.2). Catalysed by glucokinase: HF024_00685.
D-Gluconic acid <=> 6-Phospho-D-gluconate. ATP + D-Gluconic acid <=> ADP + 6-Phospho-D-gluconate (R01737, EC 2.7.1.12). Catalysed by gluconokinase: HF024_02150.
D-Glucose 6-phosphate <=> D-Fructose 6-phosphate (R00771, EC 5.3.1.9). Catalysed by glucose-6-phosphate isomerase: HF024_10350.
Starch <=> Maltose + Dextrin. Starch <=> Dextrin + Maltose (R02112, EC 3.2.1.1). Catalysed by maltose alpha-D-glucosyltransferase / alpha-amylase: treS (HF024_10220).
Maltodextrin <=> Maltose. Maltodextrin + H2O <=> Maltose (R11262, EC 3.2.1.1). Catalysed by maltose alpha-D-glucosyltransferase / alpha-amylase: treS.
L-Homoserine <=> O-Succinyl-L-homoserine. Succinyl-CoA + L-Homoserine <=> CoA + O-Succinyl-L-homoserine (R01777, EC 2.3.1.46). Catalysed by homoserine O-acetyltransferase/O-succinyltransferase: HF024_05570.
O-Succinyl-L-homoserine <=> Succinate + L-Cystathionine. O-Succinyl-L-homoserine + L-Cysteine <=> L-Cystathionine + Succinate (R03260, EC 2.5.1.48). Catalysed by cystathionine gamma-synthase: HF024_03755.
Succinate <=> Succinyl-CoA. ATP + Succinate + CoA <=> ADP + Orthophosphate + Succinyl-CoA (R00405, EC 6.2.1.5). Catalysed by succinyl-CoA synthetase alpha subunit: sucD (HF024_14505); succinyl-CoA synthetase beta subunit: sucC (HF024_14510).
Succinate <=> Fumarate. Quinone + Succinate <=> Hydroquinone + Fumarate (R02164, EC 1.3.5.1). Catalysed by succinate dehydrogenase flavoprotein subunit: HF024_04845; succinate dehydrogenase iron-sulfur subunit: HF024_04840; succinate dehydrogenase cytochrome b subunit: sdhC (HF024_04855); succinate dehydrogenase membrane anchor subunit: HF024_04850.
L-Threonine <=> Glycine. L-Threonine <=> Glycine + Acetaldehyde (R00751, EC 4.1.2.48). Catalysed by threonine aldolase: HF024_17675.
L-Threonine <=> 2-Oxobutanoate. L-Threonine <=> 2-Oxobutanoate + Ammonia (R00996, EC 4.3.1.19). Catalysed by threonine dehydratase: HF024_12600.
Penicillin <=> Penicilloic acid. Penicillin + H2O <=> Penicilloic acid (R06363, EC 3.5.2.6). Catalysed by beta-lactamase class A: HF024_00920, bla (HF024_18270), HF024_18595, HF024_18600.
Aminofructose 6-phosphate <=> Iminoerythrose 4-phosphate. Aminofructose 6-phosphate + D-Ribose 5-phosphate <=> Iminoerythrose 4-phosphate + Sedoheptulose 7-phosphate (R06590, EC 2.2.1.1). Catalysed by transketolase: HF024_10340.
Cadaverine <=> 5-Aminopentanal. Cadaverine + H2O + Oxygen <=> 5-Aminopentanal + Ammonia + Hydrogen peroxide (R06740, EC 1.4.3.21). Catalysed by primary-amine oxidase: HF024_06295.
IMP <=> 1-(5'-Phosphoribosyl)-5-formamido-4-imidazolecarboxamide. IMP + H2O <=> 1-(5'-Phosphoribosyl)-5-formamido-4-imidazolecarboxamide (R01127, EC 3.5.4.10). Catalysed by phosphoribosylaminoimidazolecarboxamide formyltransferase / IMP cyclohydrolase: purH (HF024_14470).
Xanthosine 5'-phosphate <=> Xanthine. Xanthosine 5'-phosphate + Diphosphate <=> Xanthine + 5-Phospho-alpha-D-ribose 1-diphosphate (R02142, EC 2.4.2.8). Catalysed by hypoxanthine phosphoribosyltransferase: hpt (HF024_16055).
Xanthosine 5'-phosphate <=> Xanthosine. Xanthosine 5'-phosphate + H2O <=> Xanthosine + Orthophosphate (R02719, EC 3.1.3.5). Catalysed by 5'-nucleotidase: HF024_15335; 5'-nucleotidase: HF024_17525.
Ethanol <=> Acetaldehyde. Ethanol + NADP+ <=> Acetaldehyde + NADPH + H+ (R00746, EC 1.1.1.2). Catalysed by alcohol dehydrogenase (NADP+): HF024_18650.
Ethanol <=> Acetaldehyde. Ethanol + NAD+ <=> Acetaldehyde + NADH + H+ (R00754, EC 1.1.1.1). Catalysed by alcohol dehydrogenase: HF024_06115, HF024_06350; alcohol dehydrogenase, propanol-preferring: HF024_07310, HF024_13885, HF024_13935.
L-Leucine <=> 4-Methyl-2-oxopentanoate. L-Leucine + 2-Oxoglutarate <=> 4-Methyl-2-oxopentanoate + L-Glutamate (R01090, EC 2.6.1.42). Catalysed by branched-chain amino acid aminotransferase: HF024_08085.
Butanoyl-CoA <=> Crotonoyl-CoA. Butanoyl-CoA + FAD <=> FADH2 + Crotonoyl-CoA (R01175, EC 1.3.3.6). Catalysed by acyl-CoA oxidase: HF024_16605.
alpha-D-Glucose <=> beta-D-Glucose (R01602, EC 5.1.3.3). Catalysed by aldose 1-epimerase: HF024_03140.
beta-D-Glucose <=> beta-D-Glucose 6-phosphate. ATP + beta-D-Glucose <=> ADP + beta-D-Glucose 6-phosphate (R01600, EC 2.7.1.2). Catalysed by glucokinase: HF024_00685.
alpha-D-Glucose <=> alpha-D-Glucose 6-phosphate. ATP + alpha-D-Glucose <=> ADP + alpha-D-Glucose 6-phosphate (R01786, EC 2.7.1.2). Catalysed by glucokinase: HF024_00685.
N-Acetylornithine <=> N-Acetyl-L-glutamate 5-semialdehyde. N-Acetylornithine + 2-Oxoglutarate <=> N-Acetyl-L-glutamate 5-semialdehyde + L-Glutamate (R02283, EC 2.6.1.11). Catalysed by acetylornithine/N-succinyldiaminopimelate aminotransferase: HF024_05715.
Prunasin <=> Mandelonitrile. Prunasin + H2O <=> Mandelonitrile + D-Glucose (R02558, EC 3.2.1.21). Catalysed by beta-glucosidase: HF024_17880; beta-glucosidase: HF024_01475, HF024_03160.
(R,R)-Butane-2,3-diol <=> (R)-Acetoin. (R,R)-Butane-2,3-diol + NAD+ <=> (R)-Acetoin + NADH + H+ (R02946, EC 1.1.1.4). Catalysed by (R,R)-butanediol dehydrogenase / meso-butanediol dehydrogenase / diacetyl reductase: HF024_17320.
Prunasin <=> Amygdalin. Prunasin + D-Glucose <=> Amygdalin + H2O (R02985, EC 3.2.1.21). Catalysed by beta-glucosidase: HF024_17880; beta-glucosidase: HF024_01475, HF024_03160.
(S)-3-Hydroxybutanoyl-CoA <=> Crotonoyl-CoA. (S)-3-Hydroxybutanoyl-CoA <=> Crotonoyl-CoA + H2O (R03026, EC 4.2.1.150). Catalysed by short-chain-enoyl-CoA hydratase: HF024_13685.
Links (S)-2-Methylbutanoyl-CoA and CoA. (S)-2-Methylbutanoyl-CoA + Enzyme N6-(dihydrolipoyl)lysine <=> CoA + [Dihydrolipoyllysine-residue (2-methylpropanoyl)transferase] S-(2-methylbutanoyl)dihydrolipoyllysine (R03174, EC 2.3.1.168). Catalysed by 2-oxoisovalerate dehydrogenase E2 component (dihydrolipoyl transacylase): HF024_07370, HF024_13655, HF024_19475.
(S,S)-Butane-2,3-diol <=> (S)-Acetoin. (S,S)-Butane-2,3-diol + NAD+ <=> (S)-Acetoin + NADH + H+ (R03707, EC 1.1.1.76). Catalysed by meso-butanediol dehydrogenase / (S,S)-butanediol dehydrogenase / diacetyl reductase: HF024_06310.
5-Phosphoribosylamine <=> 5'-Phosphoribosylglycinamide. ATP + 5-Phosphoribosylamine + Glycine <=> ADP + Orthophosphate + 5'-Phosphoribosylglycinamide (R04144, EC 6.3.4.13). Catalysed by phosphoribosylamine---glycine ligase: purD (HF024_17220).
5'-Phosphoribosylglycinamide <=> 5'-Phosphoribosyl-N-formylglycinamide. 10-Formyltetrahydrofolate + 5'-Phosphoribosylglycinamide <=> Tetrahydrofolate + 5'-Phosphoribosyl-N-formylglycinamide (R04325, EC 2.1.2.2). Catalysed by phosphoribosylglycinamide formyltransferase 1: HF024_14475.
5'-Phosphoribosyl-N-formylglycinamide <=> 2-(Formamido)-N1-(5'-phosphoribosyl)acetamidine. ATP + 5'-Phosphoribosyl-N-formylglycinamide + L-Glutamine + H2O <=> ADP + Orthophosphate + 2-(Formamido)-N1-(5'-phosphoribosyl)acetamidine + L-Glutamate (R04463, EC 6.3.5.3). Catalysed by phosphoribosylformylglycinamidine synthase subunit PurQ / glutaminase: purQ; phosphoribosylformylglycinamidine synthase subunit PurL: purL (HF024_17440).
5-Carboxyamino-1-(5-phospho-D-ribosyl)imidazole <=> 1-(5-Phospho-D-ribosyl)-5-amino-4-imidazolecarboxylate (R07405, EC 5.4.99.18). Catalysed by 5-(carboxyamino)imidazole ribonucleotide mutase: purE (HF024_05030).
1-(5'-Phosphoribosyl)-5-amino-4-(N-succinocarboxamide)-imidazole <=> 1-(5'-Phosphoribosyl)-5-amino-4-imidazolecarboxamide. 1-(5'-Phosphoribosyl)-5-amino-4-(N-succinocarboxamide)-imidazole <=> Fumarate + 1-(5'-Phosphoribosyl)-5-amino-4-imidazolecarboxamide (R04559, EC 4.3.2.2). Catalysed by adenylosuccinate lyase: purB (HF024_19500).
1-(5'-Phosphoribosyl)-5-amino-4-imidazolecarboxamide <=> 1-(5'-Phosphoribosyl)-5-formamido-4-imidazolecarboxamide. 10-Formyltetrahydrofolate + 1-(5'-Phosphoribosyl)-5-amino-4-imidazolecarboxamide <=> Tetrahydrofolate + 1-(5'-Phosphoribosyl)-5-formamido-4-imidazolecarboxamide (R04560, EC 2.1.2.3). Catalysed by phosphoribosylaminoimidazolecarboxamide formyltransferase / IMP cyclohydrolase: purH.
2-Octaprenyl-6-methoxy-1,4-benzoquinone <=> 2-Octaprenyl-3-methyl-6-methoxy-1,4-benzoquinone. 2-Octaprenyl-6-methoxy-1,4-benzoquinone + S-Adenosyl-L-methionine <=> 2-Octaprenyl-3-methyl-6-methoxy-1,4-benzoquinone + S-Adenosyl-L-homocysteine (R04990). Catalysed by demethylmenaquinone methyltransferase / 2-methoxy-6-polyprenyl-1,4-benzoquinol methylase: ubiE.
dTDP-6-deoxy-beta-L-talose <=> dTDP-L-rhamnose (R10279, EC 5.1.3.25). Catalysed by dTDP-L-rhamnose 4-epimerase: HF024_19145.
meso-2,3-Butanediol <=> (S)-Acetoin. meso-2,3-Butanediol + NAD+ <=> (S)-Acetoin + NADH + H+ (R10504, EC 1.1.1.-). Catalysed by (R,R)-butanediol dehydrogenase / meso-butanediol dehydrogenase / diacetyl reductase: HF024_17320.
meso-2,3-Butanediol <=> (R)-Acetoin. meso-2,3-Butanediol + NAD+ <=> (R)-Acetoin + NADH + H+ (R10505, EC 1.1.1.-). Catalysed by meso-butanediol dehydrogenase / (S,S)-butanediol dehydrogenase / diacetyl reductase: HF024_06310.
Very-long-chain acyl-CoA <=> Very-long-chain alpha-carboxyacyl-CoA. ATP + Very-long-chain acyl-CoA + HCO3- <=> ADP + Orthophosphate + Very-long-chain alpha-carboxyacyl-CoA (R13256, EC 6.4.1.-). Catalysed by acetyl-CoA/propionyl-CoA/long-chain acyl-CoA carboxylase, biotin carboxylase, biotin carboxyl carrier protein: HF024_04960; propionyl-CoA/long-chain acyl-CoA carboxylase carboxyl transferase subunit: HF024_04995.
UDP-glucose <=> D-Glucose 1-phosphate. UTP + D-Glucose 1-phosphate <=> Diphosphate + UDP-glucose (R00289, EC 2.7.7.9). Catalysed by UTP--glucose-1-phosphate uridylyltransferase: galU (HF024_13255), galU (HF024_17690).
D-Fructose <=> D-Fructose 6-phosphate. ATP + D-Fructose <=> ADP + D-Fructose 6-phosphate (R00760, EC 2.7.1.4). Catalysed by fructokinase: HF024_16105.
UDP-glucose <=> alpha,alpha'-Trehalose 6-phosphate. UDP-glucose + alpha-D-Glucose 6-phosphate <=> UDP + alpha,alpha'-Trehalose 6-phosphate (R02737, EC 2.4.1.15). Catalysed by trehalose 6-phosphate synthase: otsA (HF024_08005).
alpha,alpha'-Trehalose 6-phosphate <=> alpha,alpha-Trehalose. alpha,alpha'-Trehalose 6-phosphate + H2O <=> alpha,alpha-Trehalose + Orthophosphate (R02778, EC 3.1.3.12). Catalysed by trehalose 6-phosphate phosphatase: otsB (HF024_08010).
(S)-3-Methyl-2-oxopentanoic acid + Enzyme N6-(lipoyl)lysine <=> [Dihydrolipoyllysine-residue (2-methylpropanoyl)transferase] S-(2-methylbutanoyl)dihydrolipoyllysine + CO2 (R04225, EC 1.2.4.4). Catalysed by 2-oxoisovalerate dehydrogenase E1 component subunit alpha: HF024_04680, pdhA (HF024_07360), pdhA (HF024_13665), pdhA (HF024_19485); 2-oxoisovalerate dehydrogenase E1 component subunit beta: HF024_04685, HF024_07365, HF024_13660, HF024_19480.
Prephytoene diphosphate <=> all-trans-Phytoene + Diphosphate (R07270, EC 2.5.1.32). Catalysed by 15-cis-phytoene synthase: HF024_11780.
Enzyme N6-(dihydrolipoyl)lysine + NAD+ <=> Enzyme N6-(lipoyl)lysine + NADH + H+ (R07618, EC 1.8.1.4). Catalysed by dihydrolipoyl dehydrogenase: lpdA.

## Other genes on the map
HF024_03130: hydrolase [K12251; EC 3.5.1.53]

Name of this pathway: Biosynthesis of secondary metabolites - Leifsonia sp. PS1209
KEGG pathway leif01110

## Modules complete in this genome
Valine/isoleucine biosynthesis, pyruvate => valine / 2-oxobutanoate => isoleucine (M00019)
Cysteine biosynthesis, serine => cysteine (M00021)
Shikimate pathway, phosphoenolpyruvate + erythrose-4P => chorismate (M00022)
Riboflavin biosynthesis, plants and bacteria, GTP => riboflavin/FMN/FAD (M00125)
Histidine biosynthesis, PRPP => histidine (M00026)
Pantothenate biosynthesis, valine/L-aspartate => pantothenate (M00119)
Threonine biosynthesis, aspartate => homoserine => threonine (M00018)
C5 isoprenoid biosynthesis, non-mevalonate pathway (M00096)
Leucine biosynthesis, 2-oxoisovalerate => 2-oxoisocaproate (M00432)
dTDP-L-Rha biosynthesis, Glc-1P => dTDP-L-Rha (M00793)
Ornithine-ammonia cycle (M00978)

## Related pathways
Glycolysis / Gluconeogenesis; Citrate cycle (TCA cycle); Pentose phosphate pathway; Ascorbate and aldarate metabolism; Ubiquinone and other terpenoid-quinone biosynthesis; Arginine biosynthesis; Purine metabolism; Alanine, aspartate and glutamate metabolism; Glycine, serine and threonine metabolism; Monobactam biosynthesis; Cysteine and methionine metabolism; Valine, leucine and isoleucine degradation; Valine, leucine and isoleucine biosynthesis; Lysine biosynthesis; Penicillin and cephalosporin biosynthesis; Carbapenem biosynthesis; Histidine metabolism; Tryptophan metabolism; Phenylalanine, tyrosine and tryptophan biosynthesis; Novobiocin biosynthesis; Cyanoamino acid metabolism; Starch and sucrose metabolism; Streptomycin biosynthesis; Polyketide sugar unit biosynthesis; Acarbose and validamycin biosynthesis; Glycerophospholipid metabolism; alpha-Linolenic acid metabolism; Glyoxylate and dicarboxylate metabolism; Butanoate metabolism; Riboflavin metabolism; Pantothenate and CoA biosynthesis; Porphyrin metabolism; Terpenoid backbone biosynthesis; Carotenoid biosynthesis; Biosynthesis of various plant secondary metabolites
